Cardiolipin Biosynthesis CL(i-12:0/i-18:0/i-20:0/22:0) (PW481221)

Organism: Homo sapiens
Category: Metabolic

Description
Cardiolipin (CL) is an important component of the inner mitochondrial membrane where it constitutes about 20% of the total lipid composition. It is essential for the optimal function of numerous enzymes that are involved in mitochondrial energy metabolism (Wikipedia). Cardiolipin biosynthesis occurs mainly in the mitochondria, but there also exists an alternative synthesis route for CDP-diacylglycerol that takes place in the endoplasmic reticulum. This second route may supplement this pathway. All membrane-localized enzymes are coloured dark green in the image. First, dihydroxyacetone phosphate (or glycerone phosphate) from glycolysis is used by the cytosolic enzyme glycerol-3-phosphate dehydrogenase [NAD(+)] to synthesize sn-glycerol 3-phosphate. Second, the mitochondrial outer membrane enzyme glycerol-3-phosphate acyltransferase esterifies an acyl-group to the sn-1 position of sn-glycerol 3-phosphate to form 1-acyl-sn-glycerol 3-phosphate (lysophosphatidic acid or LPA). Third, the enzyme 1-acyl-sn-glycerol-3-phosphate acyltransferase converts LPA into phosphatidic acid (PA or 1,2-diacyl-sn-glycerol 3-phosphate) by esterifying an acyl-group to the sn-2 position of the glycerol backbone. PA is then transferred to the inner mitochondrial membrane to continue cardiolipin synthesis. Fourth, magnesium-dependent phosphatidate cytidylyltransferase catalyzes the conversion of PA into CDP-diacylglycerol. Fifth, CDP-diacylglycerol--glycerol-3-phosphate 3-phosphatidyltransferase synthesizes phosphatidylglycerophosphate (PGP). Sixth, phosphatidylglycerophosphatase and protein-tyrosine phosphatase dephosphorylates PGP to form phosphatidylglycerol (PG). Last, cardiolipin synthase catalyzes the synthesis of cardiolipin by transferring a phosphatidyl group from a second CDP-diacylglycerol to PG. It requires a divalent metal cation cofactor.

Reactions among these elements
1. Dihydroxyacetone phosphate + NADH => Glycerol 3-phosphate + NAD; catalyst: Glycerol-3-phosphate dehydrogenase [NAD(+)], cytoplasmic (GPD1)
2. Isododecanoyl-CoA + Glycerol 3-phosphate => Coenzyme A + LysoPA(i-12:0/0:0); catalyst: Glycerol-3-phosphate acyltransferase (GPAM)
3. LysoPA(i-12:0/0:0) + Isooctadecanoyl-CoA => PA(i-12:0/i-18:0) + Coenzyme A; catalyst: 1-Acyl-sn-glycerol-3-phosphate acyltransferase epsilon (AGPAT5)
4. Cytidine triphosphate + PA(i-12:0/i-18:0) => Pyrophosphate + CDP-DG(i-12:0/i-18:0); catalyst: Phosphatidate cytidylyltransferase 2 (CDS2)
5. CDP-DG(i-12:0/i-18:0) + Glycerol 3-phosphate => PGP(i-12:0/i-18:0) + Cytidine monophosphate; catalyst: CDP-diacylglycerol--glycerol-3-phosphate 3-phosphatidyltransferase, mitochondrial (PGS1)

Proteins
Glycerol-3-phosphate dehydrogenase [NAD(+)], cytoplasmic (GPD1, P21695); 1-Acyl-sn-glycerol-3-phosphate acyltransferase epsilon (AGPAT5, Q9NUQ2); Phosphatidate cytidylyltransferase 2 (CDS2, O95674); CDP-diacylglycerol--glycerol-3-phosphate 3-phosphatidyltransferase, mitochondrial (PGS1, Q32NB8); Phosphatidylglycerophosphatase and protein-tyrosine phosphatase 1 (PTPMT1, Q8WUK0); Cardiolipin synthase (CRLS1, Q9UJA2); Glycerol-3-phosphate acyltransferase

Genes in the diagram
GPAM

Metabolites
CDP-DG(i-12:0/i-18:0); Coenzyme A; Cytidine monophosphate; Cytidine triphosphate; Dihydroxyacetone phosphate; Glycerol 3-phosphate; Hydrogen Ion; Isododecanoyl-CoA; Isooctadecanoyl-CoA; LysoPA(i-12:0/0:0); NAD; NADH; PA(i-12:0/i-18:0); PG(16:0/16:0); PGP(i-12:0/i-18:0); Phosphate; Pyrophosphate; Water

References
PMID 16678169, PMID 21173190, PMID 22409430, PMID 16460752